Pathway: Ribosome - Actinoplanes sp. N902-109
KEGG pathway actn03010
Organism: Actinoplanes sp. N902-109 (Prokaryotes > Bacteria > Actinomycetota > Actinoplanes)
Projected from a reference pathway through KEGG orthologs, so not all of it need apply to this organism.
Class: Genetic Information Processing > Translation

Genes
- L083_2123: 30S ribosomal protein S1 [K02945]
- rpsB (L083_6853): 30S ribosomal protein S2 [K02967]
- rpsC (L083_0930): 30S ribosomal protein S3 [K02982]
- L083_2062: 30S ribosomal protein S4 [K02986]
- rpsD (L083_0953): 30S ribosomal protein S4 [K02986]
- rpsE (L083_0941): 30S ribosomal protein S5 [K02988]
- L083_8181: ribosomal protein s6 [K02990]
- rpsG (L083_0920): 30S ribosomal protein S7 [K02992]
- rpsH (L083_0938): 30S ribosomal protein S8 [K02994]
- rpsI (L083_0981): ribosomal protein s9 [K02996]
- rpsJ (L083_0923): 30S ribosomal protein S10 [K02946]
- rpsK (L083_0952): 30S ribosomal protein S11 [K02948]
- rpsL (L083_0919): RpsL [K02950]
- rpsM (L083_0951): 30S ribosomal protein S13 [K02952]
- L083_0937: 30S ribosomal protein S14 [K02954]
- L083_6797: 30S ribosomal protein S15 [K02956]
- rpsP (L083_6874): ribosomal protein s16 [K02959]
- L083_0933: 30S ribosomal protein S17 [K02961]
- L083_8179: 30S ribosomal protein S18 [K02963]
- L083_0928: 30S ribosomal protein S19 [K02965]
- L083_1546: 30S ribosomal protein S20 [K02968]
- rplA (L083_0912): 50S ribosomal protein L1 [K02863]
- rplB (L083_0927): 50S ribosomal protein L2 [K02886]
- rplC (L083_0924): 50S ribosomal protein L3 rplC [K02906]
- rplD (L083_0925): 50S ribosomal protein L4 [K02926]
- rplE (L083_0936): 50S ribosomal protein L5 [K02931]
- rplF (L083_0939): 50S ribosomal protein L6 [K02933]
- L083_0914: 50S ribosomal protein L7/L12 [K02935]
- rplI (L083_8178): 50S ribosomal protein L9 [K02939]
- rplJ (L083_0913): 50S ribosomal protein L10 [K02864]
- rplK (L083_2131): 50S ribosomal protein L11 [K02867]
- rplM (L083_0980): 50S ribosomal protein L13 [K02871]
- rplN (L083_0934): 50S ribosomal protein L14 [K02874]
- rplO (L083_0943): 50S ribosomal protein L15 [K02876]
- rplP (L083_0931): 50S ribosomal protein L16 [K02878]
- rplQ (L083_0955): 50S ribosomal protein L17 [K02879]
- rplR (L083_0940): 50S ribosomal protein L18 [K02881]
- rplS (L083_6870): 50S ribosomal protein L19 [K02884]
- rplT (L083_5897): 50S ribosomal protein L20 [K02887]
- rplU (L083_1522): 50S ribosomal protein L21 [K02888]
- L083_0929: 50S ribosomal protein L22 [K02890]
- rplW (L083_0926): 50S ribosomal protein L23 rplW [K02892]
- L083_0935: 50S ribosomal protein L24 [K02895]
- rplY (L083_7544): ribosomal 5S rRNA e-loop binding protein ctc/l25/tl5 [K02897]
- L083_1523: 50S ribosomal protein L27 [K02899]
- L083_6917: 50S ribosomal protein L28 [K02902]
- L083_0932: 50S ribosomal protein L29 [K02904]
- L083_0942: 50S ribosomal protein L30 [K02907]
- L083_7080: 50S ribosomal protein L31 [K02909]
- L083_6907: 50S ribosomal protein L32 [K02911]
- L083_0907: 50S ribosomal protein L33 [K02913]
- L083_8212: 50S ribosomal protein L34 [K02914]
- L083_5898: 50S ribosomal protein L35 [K02916]
- L083_0950: 50S ribosomal protein L36 [K02919]
- L083_6384: 50S ribosomal protein L36P [K02919]
- rrs (L083_R08): 16S ribosomal RNA [K01977]
- rrs (L083_R47): 16S ribosomal RNA [K01977]
- rrs (L083_R35): 16S ribosomal RNA [K01977]
- rrs (L083_R51): 16S ribosomal RNA [K01977]
- rrl (L083_R09): 23S ribosomal RNA [K01980]
- rrl (L083_R36): 23S ribosomal RNA [K01980]
- rrl (L083_R50): 23S ribosomal RNA [K01980]
- rrl (L083_R46): 23S ribosomal RNA [K01980]
- rrf (L083_R10): 5S ribosomal RNA [K01985]
- rrf (L083_R49): 5S ribosomal RNA [K01985]
- rrf (L083_R45): 5S ribosomal RNA [K01985]
- rrf (L083_R37): 5S ribosomal RNA [K01985]
